# DNA replication - Cellulomonas sp. ATA003
KEGG pathway cela03030
Organism: Cellulomonas sp. ATA003 (Prokaryotes > Bacteria > Actinomycetota > Cellulomonas)
The steps and any description are KEGG's general ones. This genome's genes are matched to them by orthology.
Only part of this genome's gene assignments is listed here.
Class: Genetic Information Processing > Replication and repair

[Genes]
* polA (REH70_07705): DNA polymerase I [K02335; EC 2.7.7.7]
* dnaN (REH70_18995): DNA polymerase III subunit beta [K02338; EC 2.7.7.7]
